AGORA2 Staphylococcus aureus M0998: Tyrosine metabolism
Organism: Staphylococcus aureus M0998
3 reactions and 4 genes.

reaction | equation | compartment | EC | gene rule | PMID
prephenate dehydrogenase | NAD+ + Prephenate -> 3-(4-hydroxyphenyl)pyruvate + CO2 + NADH | cytosol | 1.3.1.12 | 1158705.3.864_15.peg | -
Tyrosine Transaminase | 2-Oxoglutarate + L-tyrosine <-> 3-(4-hydroxyphenyl)pyruvate + L-glutamate | cytosol | 2.6.1.1, 2.6.1.5, 2.6.1.57, 2.6.1.9 | 1158705.3.1467_21.peg or 1158705.3.244_17.peg | -
PrephenateNADP+ oxidoreductase(decarboxylating) | NADP+ + Prephenate -> 3-(4-hydroxyphenyl)pyruvate + CO2 + NADPH | cytosol | 1.3.1.13 | U3W_RS08420 | -